One subsystem of Path2Models BMID000000142550, a genome-scale metabolic model of Lactobacillus rhamnosus ATCC 8530: 2 reactions and 2 genes.
The model assigns no subsystems; reactions are grouped by the KEGG pathway of their KEGG reaction, so a group may be only a fragment of its pathway. Arrows are two-way because the pipeline did not curate directions.

reaction | equation | compartment | EC | gene rule | PMID
Acetyl-CoA:acetyl-CoA C-acetyltransferase | CoA + acetoacetyl-CoA(4-) <-> 2 acetyl-CoA(4-) | intracellular | 2.3.1.16, 2.3.1.9 | LRHK_1815 | -
Indole-3-acetamide amidohydrolase | H2O + indole-3-acetamide <-> NH4(+) + indole-3-acetate | intracellular | 3.5.1.4 | LRHK_2290 | -

Subsystem: Tryptophan metabolism